Galactose metabolism in Escherichia coli str. K-12 substr. MG1655
Subsystem of KBase model GCF_000005845.2, a genome-scale metabolic model of Escherichia coli str. K-12 substr. MG1655. It holds 14 reactions and 12 genes.
The model file names no subsystems; reactions are grouped by the subsystem or pathway that their identifiers have in BiGG, VMH, KEGG or MetaCyc, so a group may be only a fragment of its pathway.

- D-Galactonate => H2O + 2-Dehydro-3-deoxy-D-galactonate in the cytosol. D-Galactonate hydro-lyase (EC 4.2.1.6), encoded by dgoD.
- ATP + 2-Dehydro-3-deoxy-D-galactonate <=> ADP + H+ + 2-Dehydro-3-deoxy-D-galactonate 6-phosphate in the cytosol. ATP:2-dehydro-3-deoxy-galactonokinase (EC 2.7.1.178, 2.7.1.58), encoded by dgoK.
- 2-Dehydro-3-deoxy-D-galactonate 6-phosphate <=> Pyruvate + Glyceraldehyde3-phosphate in the cytosol. 2-dehydro-3-deoxy-D-galactonate-6-phosphate D-glyceraldehyde-3-phosphate-lyase (pyruvate-forming) (EC 4.1.2.21, 4.1.2.55), encoded by dgoA.
- D-Tagatose 1,6-biphosphate <=> Glycerone-phosphate + Glyceraldehyde3-phosphate in the cytosol. D-tagatose 1,6-bisphosphate D-glyceraldehyde-3-phosphate-lyase (glycerone-phosphate-forming) (EC 4.1.2.40), encoded by kbaY.
- UDP-glucose <=> UDP-galactose in the cytosol. UDPglucose 4-epimerase (EC 5.1.3.2), encoded by galE.
- UDP-galactose <=> UDP-D-galacto-1,4-furanose in the cytosol. UDP-D-galactopyranose furanomutase (EC 5.4.99.9), encoded by glf.
- UTP + D-Galactose 1-phosphate <=> PPi + UDP-galactose in the cytosol. UTP:alpha-D-galactose-1-phosphate uridylyltransferase (EC 2.7.7.10), encoded by galT.
- NAD + Galactitol 1-phosphate <=> NADH + H+ + D-Tagatose 6-phosphate in the cytosol. Galactitol-1-phosphate:NAD oxidoreductase (EC 1.1.1.-, 1.1.1.251), encoded by gatD.
- ATP + D-Tagatose 6-phosphate <=> ADP + H+ + D-Tagatose 1,6-biphosphate in the cytosol. ATP:D-tagatose-6-phosphate 1-phosphotransferase (EC 2.7.1.11, 2.7.1.144, 2.7.1.56), encoded by fruK or pfkA.
- H2O + Stachyose => Galactose + Melitose in the cytosol. a-galactosidase (stachyose) (EC 3.2.1.22), encoded by melA.
- H2O + Melibiose <=> D-Glucose + Galactose in the cytosol. melibiose galactohydrolase (EC 3.2.1.22), encoded by melA.
- ATP + Galactose <=> ADP + H+ + D-Galactose 1-phosphate in the cytosol. ATP:D-galactose 1-phosphotransferase (EC 2.7.1.6), encoded by galK.
- H2O + Melitose => Sucrose + Galactose in the cytosol. Raffinose galactohydrolase (EC 3.2.1.22), encoded by melA.
- H2O + Manninotriose => Galactose + Melibiose in the cytosol. rxn03838 (EC 3.2.1.22), encoded by melA.